reduced_model_S11 (LewisLabUCSD/iCHO3K): TRANSPORT, LYSOSOMAL
Organism: an organism or community that the file does not name
69 reactions and 14 genes.

- 10-formyltetrahydrofolate-[glu](7) [cytosol] → 10-formyltetrahydrofolate-[glu](7) [lysosome]. 7-glutamyl-10FTHF transport, lysosomal, no gene assigned.
- 10-formyltetrahydrofolate [cytosol] ⇌ 10-formyltetrahydrofolate [lysosome]. 10-Formyltetrahydrofolate lysosomal transport via diffusion, no gene assigned.
- heptaglutamyl folate (dhf) [cytosol] → heptaglutamyl folate (dhf) [lysosome]. 7-glutamyl-DHF transport, lysosomal, no gene assigned.
- heptaglutamyl folate (thf) [cytosol] → heptaglutamyl folate (thf) [lysosome]. 7-glutamyl-THF transport, lysosomal, no gene assigned.
- alpha galnac globoside [cytosol] ⇌ alpha galnac globoside [lysosome]. acgagbside hs intracellular transport, no gene assigned.
- n-acetyl-d-galactosamine [lysosome] → n-acetyl-d-galactosamine [cytosol]. N-acetyl-galactosamine lysosomal efflux, no gene assigned.
- n-acetyl-d-glucosamine [lysosome] ⇌ n-acetyl-d-glucosamine [cytosol]. N-acetyl-glucosamine lysosomal efflux, no gene assigned.
- H+ [cytosol] + n-acetylneuraminate [cytosol] ⇌ H+ [lysosome] + n-acetylneuraminate [lysosome]. N-acetylneuraminate transport into lysososme, encoded by Slc17a5.
- adenosine [lysosome] ⇌ adenosine [cytosol]. adenosine facilated transport from lysosome, encoded by Slc29a3.
- hyaluronan [cytosol] ⇌ hyaluronan [lysosome]. BiGGRxn76, encoded by Hyal2 or Hyal1 or Hyal3 or Hyal4 or Cemip2 or LOC100759710 or LOC100759996 or LOC100760289 or Cemip or LOC100764094 or LOC100767253 or LOC103158809.
- choline phosphate c5h13no4p [cytosol] ⇌ choline phosphate c5h13no4p [lysosome]. choline phosphate intracellular transport, no gene assigned.
- CoA [cytosol] ⇌ CoA [lysosome]. CoA transport in lysosome via diffusion, no gene assigned.
- cervonic acid, c22:6 n-3 [lysosome] ⇌ cervonic acid, c22:6 n-3 [cytosol]. Intracellular Transport of Cervonic Acid, C22:6 N-3, no gene assigned.
- chondroitin sulfate a (galnac4s-glca) proteoglycan [extracellular space] → chondroitin sulfate a (galnac4s-glca) proteoglycan [lysosome]. chondroitin sulfate A transport, extracellular to lysosome, no gene assigned.
- chondroitin sulfate b / dermatan sulfate (idoa2s-galnac4s) proteoglycan [extracellular space] → chondroitin sulfate b / dermatan sulfate (idoa2s-galnac4s) proteoglycan [lysosome]. chondroitin sulfate B transport, extracellular to lysosome, no gene assigned.
- chondroitin sulfate c (galnac6s-glca) proteoglycan [extracellular space] → chondroitin sulfate c (galnac6s-glca) proteoglycan [lysosome]. chondroitin sulfate C transport, extracellular to lysosome, no gene assigned.
- chondroitin sulfate d (glcnac6s-glca2s) proteoglycan [extracellular space] → chondroitin sulfate d (glcnac6s-glca2s) proteoglycan [lysosome]. chondroitin sulfate D transport, extracellular to lysosome, no gene assigned.
- chondroitin sulfate e (galnac4,6dis-glca) proteoglycan [extracellular space] → chondroitin sulfate e (galnac4,6dis-glca) proteoglycan [lysosome]. chondroitin sulfate E transport, extracellular to lysosome, no gene assigned.
- maltotriose c18h32o16 [lysosome] ⇌ maltotriose c18h32o16 [extracellular space]. DDRxns183, no gene assigned.
- 7,8-dihydrofolate [cytosol] ⇌ 7,8-dihydrofolate [lysosome]. dihydrofolate reversible lysosomal transport, no gene assigned.
- digalactosylceramide [cytosol] ⇌ digalactosylceramide [lysosome]. digalside hs intracellular transport, no gene assigned.
- l-fucose [lysosome] → l-fucose [cytosol]. L-fucose efflux from lysosome, no gene assigned.
- d-galactose [lysosome] → d-galactose [cytosol]. galactose efflux from lysosome, no gene assigned.
- d-glucose [lysosome] → d-glucose [cytosol]. glucose efflux from lysosome, no gene assigned.
- H+ [cytosol] + d-glucuronate [cytosol] ⇌ H+ [lysosome] + d-glucuronate [lysosome]. glucuronate transport, lysososme, encoded by Slc17a5.
- l-glutamate(1-) [lysosome] → l-glutamate(1-) [cytosol]. Glutamate transport, lysosomal, no gene assigned.
- ganglioside gm1 [extracellular space] → ganglioside gm1 [lysosome]. Ganglioside Gm1 Endocytosis, no gene assigned.
- guanosine [lysosome] ⇌ guanosine [cytosol]. guanosine facilated transport from lysosome, encoded by Slc29a3.
- h2o [cytosol] ⇌ h2o [lysosome]. H2O transport, lysosomal, no gene assigned.
- heparan sulfate proteoglycan [extracellular space] → heparan sulfate proteoglycan [lysosome]. heparan sulfate transport, extracellular to lysosome, no gene assigned.
- H+ [cytosol] + l-iduronate [cytosol] ⇌ H+ [lysosome] + l-iduronate [lysosome]. iduronate transport into lysososme, encoded by Slc17a5.
- keratan sulfate ii (core 2-linked) [extracellular space] → keratan sulfate ii (core 2-linked) [lysosome]. keratan sulfate II (core 2) transport, extracellular to lysosome, no gene assigned.
- keratan sulfate ii (core 4-linked) [extracellular space] → keratan sulfate ii (core 4-linked) [lysosome]. keratan sulfate II (core 4) transport, extracellular to lysosome, no gene assigned.
- keratan sulfate i [extracellular space] → keratan sulfate i [lysosome]. keratan sulfate I transport, extracellular to lysosome, no gene assigned.
- lactose [cytosol] → lactose [lysosome]. lactose transport from cytosol to lysosome (via autophagocytosis), no gene assigned.
- d-mannose [lysosome] → d-mannose [cytosol]. mannose efflux from lysosome, no gene assigned.
- n-acetyl-beta-d-glucosaminyl-1,2-alpha-d-mannosyl-1,3-(n-acetyl-beta-d-glucosaminyl-1,2-alpha-d-mannosyl-1,6)-(n-acetyl-beta-d-glucosaminyl-1,4)-beta-d-mannosyl-1,4-n-acetyl-beta-d-glucosaminyl-r [extracellular space] → n-acetyl-beta-d-glucosaminyl-1,2-alpha-d-mannosyl-1,3-(n-acetyl-beta-d-glucosaminyl-1,2-alpha-d-mannosyl-1,6)-(n-acetyl-beta-d-glucosaminyl-1,4)-beta-d-mannosyl-1,4-n-acetyl-beta-d-glucosaminyl-r [lysosome]. n2m2nmasn transport, extracellular to lysosome, no gene assigned.
- rtotal c [cytosol] ⇌ rtotal c [lysosome]. fatty acid intracellular transport, no gene assigned.
- de-fuc form of pa6 [extracellular space] → de-fuc form of pa6 [lysosome]. s2l2n2m2masn transport, extracellular to lysosome, no gene assigned.
- sulfate [lysosome] ⇌ sulfate [cytosol]. Sulfate transport (lysosome), no gene assigned.
- sphingosine cytosol [cytosol] ⇌ sphingosine cytosol [lysosome]. sphingosine intracellular transport, no gene assigned.
- sphingomyelin betaine [cytosol] ⇌ sphingomyelin betaine [lysosome]. sphingomyelin intracellular transport, no gene assigned.
- alpha-Cehc [lysosome] ⇌ alpha-Cehc [extracellular space]. SameRxns055, no gene assigned.
- gama-carboxyethyl-hydroxychroman [lysosome] ⇌ gama-carboxyethyl-hydroxychroman [extracellular space]. SameRxns057, no gene assigned.
- alpha-cehc-glucuronide [lysosome] ⇌ alpha-cehc-glucuronide [extracellular space]. SameRxns059, no gene assigned.
- gama-cehc-glucuronide [lysosome] ⇌ gama-cehc-glucuronide [extracellular space]. SameRxns061, no gene assigned.
- amp c10h12n5o7p [lysosome] ⇌ amp c10h12n5o7p [cytosol]. SameRxns112, no gene assigned.
- deoxyguanosine [lysosome] ⇌ deoxyguanosine [cytosol]. SameRxns113, no gene assigned.
- DGMP [lysosome] ⇌ dgmp c10h12n5o7p [cytosol]. SameRxns114, no gene assigned.
- gmp c10h12n5o8p [lysosome] ⇌ gmp c10h12n5o8p [cytosol]. SameRxns115, no gene assigned.
- 2-deoxyadenosine [lysosome] ⇌ deoxyadenosine [cytosol]. SameRxns116, no gene assigned.
- ump c9h11n2o9p [lysosome] ⇌ ump c9h11n2o9p [cytosol]. SameRxns119, no gene assigned.
- 2'-deoxycytidine [lysosome] ⇌ deoxycytidine [cytosol]. SameRxns120, no gene assigned.
- dtmp c10h13n2o8p [lysosome] ⇌ dtmp c10h13n2o8p [cytosol]. SameRxns121, no gene assigned.
- 5,6,7,8-tetrahydrofolate [cytosol] ⇌ 5,6,7,8-tetrahydrofolate [lysosome]. 5,6,7,8-Tetrahydrofolate transport, diffusion, lysosomal, no gene assigned.
- thymidine c10h14n2o5 [lysosome] ⇌ thymidine c10h14n2o5 [cytosol]. thymidine facilated transport from lysosome, encoded by Slc29a3.
- 5,8,11,14,17-eicosapentenoic acid [lysosome] ⇌ 5,8,11,14,17-eicosapentenoic acid [cytosol]. Intracellular Transport of Timnodonic Acid, no gene assigned.
- uridine [lysosome] ⇌ uridine [cytosol]. Uridine facilated transport from lysosome, encoded by Slc29a3.
- 1-gamma-linolenoyl-cholesterol, cholesterol-ester (18:3, delta 6, 9, 12) [cytosol] ⇌ 1-gamma-linolenoyl-cholesterol, cholesterol-ester (18:3, delta 6, 9, 12) [lysosome]. Intracellular Transport of 1-Gamma-Linolenoyl-Cholesterol, Cholesterol-Ester (18:3, Delta 6, 9, 12), no gene assigned.
- 1-timnodnoyl-cholesterol, cholesterol-ester (20:5, delta 5,8,11,14,17) [cytosol] ⇌ 1-timnodnoyl-cholesterol, cholesterol-ester (20:5, delta 5,8,11,14,17) [lysosome]. Intracellular Transport of 1-Timnodnoyl-Cholesterol, Cholesterol-Ester (20:5, Delta 5, 8, 11, 14, 17), no gene assigned.
- cholesteryl docosahexanoate, cholesterol-ester (22:6, delta 4,7,10,13,16,19) [cytosol] ⇌ cholesteryl docosahexanoate, cholesterol-ester (22:6, delta 4,7,10,13,16,19) [lysosome]. Intracellular Transport of Cholesteryl Docosahexanoate, Cholesterol-Ester (22:6, Delta 4, 7, 10, 13, 16, 19), no gene assigned.
- phosphate [lysosome] → phosphate [cytosol]. Facilitated diffusion, no gene assigned.
- gamma-linolenic acid [lysosome] → gamma-linolenic acid [endoplasmic reticulum]. Vesicular transport, no gene assigned.
- aldehydo-d-xylose [lysosome] → aldehydo-d-xylose [cytosol]. Xylose efflux from lysosome, no gene assigned.
- dcmp c9h12n3o7p [cytosol] ⇌ DCMP [lysosome]. dCMP transport to lysosol, no gene assigned.
- dephospho coenzyme a [lysosome] ⇌ dephospho-coa [cytosol]. Transport of Dephospho Coenzyme A via Diffusion, Lysosomal, no gene assigned.
- damp c10h12n5o6p [cytosol] ⇌ damp(2-) [lysosome]. HMR_8491, no gene assigned.
- gd1b [cytosol] ⇌ gd1b [lysosome]. Transport of Gd1B, no gene assigned.
- adenosine 3',5'-bismonophosphate [lysosome] → adenosine 3',5'-bismonophosphate [cytosol]. Adenosine 3', 5'-Bisphosphate Lysosome Transport, no gene assigned.

Genes: Slc17a5, Slc29a3, Hyal2, Hyal1, Hyal3, Hyal4, Cemip2, LOC100759710, LOC100759996, LOC100760289, Cemip, LOC100764094, LOC100767253, LOC103158809